Protein export - Mycobacterium leprae Br4923
KEGG pathway mlb03060
Organism: Mycobacterium leprae Br4923 (Prokaryotes > Bacteria > Actinomycetota > Mycobacterium)
Projected from a reference pathway through KEGG orthologs, so not all of it need apply to this organism.
Only part of this genome's gene assignments is listed here.
Class: Genetic Information Processing > Folding, sorting and degradation

The protein export is the active transport of proteins from the cytoplasm to the exterior of the cell, or to the periplasmic compartment in Gram-negative bacteria. The sec dependent pathway is the general protein export system that transports newly synthesized proteins into or across the cell membrane. The translocation channel is formed from a conserved trimeric membrane protein complex, called the Sec61/SecY complex. The twin-arginine translocation (Tat) pathway is another protein transport system that transports folded proteins in bacteria, archaea, and chloroplasts. Many Tat systems comprise three functionally different membrane proteins, TatA, TatB, and TatC, but TatA and TatE seem to have overlapping functions, with TatA having by far the more important role.

Genes:
  MLBr00890: arsenite/tail-anchored protein-transporting ATPase [K01551; EC 7.3.2.7, 7.3.-.-]
  secA (MLBr00779): preprotein translocase subunit SecA [K03070; EC 7.4.2.8]
  secA2 (MLBr02082): preprotein translocase subunit SecA [K03070; EC 7.4.2.8]
  secD (MLBr00487): preprotein translocase subunit SecD [K03072]
  secE (MLBr01907): preprotein translocase subunit SecE [K03073]
  secF (MLBr00488): preprotein translocase subunit SecF [K03074]
  MLBr00577: preprotein translocase subunit SecG [K03075]
  secY (MLBr01833): preprotein translocase subunit SecY [K03076]
  MLBr01612: signal peptidase I [K03100; EC 3.4.21.89]
  lspA (MLBr01199): signal peptidase II [K03101; EC 3.4.23.36]
  ffh (MLBr01622): signal recognition particle subunit SRP54 [K03106; EC 3.6.5.4]
  MLBr01628: fused signal recognition particle receptor [K03110]
  MLBr01331: sec-independent protein translocase protein TatA [K03116]
  MLBr01079: sec-independent protein translocase protein TatB [K03117]
  MLBr01332: sec-independent protein translocase protein TatC [K03118]
  MLBr00486: preprotein translocase subunit YajC [K03210]
  MLBr02710: YidC/Oxa1 family membrane protein insertase [K03217]
